HOP92 (SysBioChalmers/EnzymeConstrained_humanModels): Beta oxidation of even-chain fatty acids (mitochondrial)
Organism: Homo sapiens
59 reactions and 12 genes.

1. Medium-Chain Acyl Coenzyme A Dehydrogenase, EC 1.3.8.7, 1.3.8.8, 1.3.8.9, 1.3.99.-
   docosanoyl-CoA + FAD => (2E)-docosenoyl-CoA + FADH2  (mitochondria)
   Genes: ACADVL or ACADM or ACAD9

2. Enoyl Coenzyme A Hydratase, EC 4.2.1.17
   (2E)-docosenoyl-CoA + H2O => 3-hydroxydocosanoyl-CoA  (mitochondria)
   Genes: HADHA and EHHADH and ECHS1

3. 3-Hydroxyacyl Coenzyme A Dehydrogenase, EC 1.1.1.35, 1.1.1.211
   3-hydroxydocosanoyl-CoA + NAD+ => 3-oxodocosanoyl-CoA + H+ + NADH  (mitochondria)
   Genes: HSD17B10 and HADHA and HADH

4. Acetyl Coenzyme A C-Acyltransferase, EC 2.3.1.16, 1.1.1.211
   3-oxodocosanoyl-CoA + CoA => acetyl-CoA + eicosanoyl-CoA  (mitochondria)
   Genes: HADHA and HADHB and ACAA2

5. Medium-Chain Acyl Coenzyme A Dehydrogenase, EC 1.3.8.7, 1.3.8.8, 1.3.8.9, 1.3.99.-
   eicosanoyl-CoA + FAD => (2E)-eicosenoyl-CoA + FADH2  (mitochondria)
   Genes: ACADVL or ACADM or ACAD9

6. Enoyl Coenzyme A Hydratase, EC 4.2.1.17
   (2E)-eicosenoyl-CoA + H2O => 3-hydroxyeicosanoyl-CoA  (mitochondria)
   Genes: HADHA and EHHADH and ECHS1

7. 3-Hydroxyacyl Coenzyme A Dehydrogenase, EC 1.1.1.35, 1.1.1.211
   3-hydroxyeicosanoyl-CoA + NAD+ => 3-oxoeicosanoyl-CoA + H+ + NADH  (mitochondria)
   Genes: HSD17B10 and HADHA and HADH

8. Acetyl Coenzyme A C-Acyltransferase, EC 2.3.1.16, 1.1.1.211
   3-oxoeicosanoyl-CoA + CoA => acetyl-CoA + stearoyl-CoA  (mitochondria)
   Genes: HADHA and HADHB and ACAA2

9. Medium-Chain Acyl Coenzyme A Dehydrogenase, EC 1.3.8.7, 1.3.8.8, 1.3.8.9, 1.3.99.-
   FAD + stearoyl-CoA => (2E)-octadecenoyl-CoA + FADH2  (mitochondria)
   Genes: ACADVL or ACADM or ACAD9

10. Enoyl Coenzyme A Hydratase, EC 4.2.1.17
   (2E)-octadecenoyl-CoA + H2O => 3-hydroxyoctadecanoyl-CoA  (mitochondria)
   Genes: HADHA and EHHADH and ECHS1

11. 3-Hydroxyacyl Coenzyme A Dehydrogenase, EC 1.1.1.35, 1.1.1.211
   3-hydroxyoctadecanoyl-CoA + NAD+ => 3-oxooctadecanoyl-CoA + H+ + NADH  (mitochondria)
   Genes: HSD17B10 and HADHA and HADH

12. HMR_3118, EC 2.3.1.16, 1.1.1.211
   3-oxooctadecanoyl-CoA + CoA => acetyl-CoA + palmitoyl-CoA  (mitochondria)
   Genes: HADHA and HADHB and ACAA2

13. HMR_3121, EC 1.3.8.7, 1.3.8.8, 1.3.8.9, 1.3.99.-
   FAD + palmitoyl-CoA => (2E)-hexadecenoyl-CoA + FADH2  (mitochondria)
   Genes: ACADVL or ACADM or ACAD9
   Evidence: PMID 13295225, 1540149

14. HMR_3122, EC 4.2.1.17
   (2E)-hexadecenoyl-CoA + H2O => (S)-3-hydroxyhexadecanoyl-CoA  (mitochondria)
   Genes: HADHA and EHHADH and ECHS1
   Evidence: PMID 8012501, 8188243, 1550553

15. HMR_3123, EC 1.1.1.35, 1.1.1.211
   (S)-3-hydroxyhexadecanoyl-CoA + NAD+ => 3-oxopalmitoyl-CoA + H+ + NADH  (mitochondria)
   Genes: HSD17B10 and HADHA and HADH
   Evidence: PMID 10231530, 10329704, 1550553, 1651711, 7150615, 8188243, 8687463, 9553139

16. HMR_3125, EC 2.3.1.16, 1.1.1.211
   3-oxopalmitoyl-CoA + CoA => acetyl-CoA + myristoyl-CoA  (mitochondria)
   Genes: HADHA and HADHB and ACAA2
   Evidence: PMID 10706581, 1121274, 1679347, 3194209, 6378901, 8241273

17. Medium-Chain Acyl Coenzyme A Dehydrogenase, EC 1.3.8.7, 1.3.8.8, 1.3.8.9, 1.3.99.-
   FAD + myristoyl-CoA => (2E)-tetradecenoyl-CoA + FADH2  (mitochondria)
   Genes: ACADVL or ACADM or ACAD9
   Evidence: PMID 13295225, 1540149

18. HMR_3129, EC 4.2.1.17
   (2E)-tetradecenoyl-CoA + H2O => (S)-3-hydroxytetradecanoyl-CoA  (mitochondria)
   Genes: HADHA and EHHADH and ECHS1
   Evidence: PMID 8012501, 8188243, 1550553

19. HMR_3130, EC 1.1.1.35, 1.1.1.211
   (S)-3-hydroxytetradecanoyl-CoA + NAD+ => 3-oxotetradecanoyl-CoA + H+ + NADH  (mitochondria)
   Genes: HSD17B10 and HADHA and HADH
   Evidence: PMID 10231530, 10329704, 1550553, 1651711, 7150615, 8188243, 8687463, 9553139

20. HMR_3132, EC 2.3.1.16, 1.1.1.211
   3-oxotetradecanoyl-CoA + CoA => acetyl-CoA + lauroyl-CoA  (mitochondria)
   Genes: HADHA and HADHB and ACAA2
   Evidence: PMID 1121274, 1679347, 3194209, 6378901, 8241273, 1550553

21. HMR_3135, EC 1.3.8.7, 1.3.8.8, 1.3.8.9, 1.3.99.-
   FAD + lauroyl-CoA => (2E)-dodecenoyl-CoA + FADH2  (mitochondria)
   Genes: ACADVL or ACADM or ACAD9
   Evidence: PMID 13295225, 1540149

22. HMR_3136, EC 4.2.1.17
   (2E)-dodecenoyl-CoA + H2O => (S)-3-hydroxydodecanoyl-CoA  (mitochondria)
   Genes: HADHA and EHHADH and ECHS1
   Evidence: PMID 8012501, 8188243, 13295248

23. HMR_3137, EC 1.1.1.35, 1.1.1.211
   (S)-3-hydroxydodecanoyl-CoA + NAD+ => 3-oxododecanoyl-CoA + H+ + NADH  (mitochondria)
   Genes: HSD17B10 and HADHA and HADH
   Evidence: PMID 10231530, 10329704, 1550553, 1651711, 7150615, 8188243, 8687463, 9553139

24. HMR_3139, EC 2.3.1.16, 1.1.1.211
   3-oxododecanoyl-CoA + CoA => acetyl-CoA + decanoyl-CoA  (mitochondria)
   Genes: HADHA and HADHB and ACAA2
   Evidence: PMID 1121274, 1679347, 3194209, 6378901, 8241273, 1550553

25. HMR_3142, EC 1.3.8.7, 1.3.99.-
   decanoyl-CoA + FAD => (2E)-decenoyl-CoA + FADH2  (mitochondria)
   Genes: ACADM or ACAD9
   Evidence: PMID 13295225, 3597357

26. HMR_3143, EC 4.2.1.17
   (2E)-decenoyl-CoA + H2O => (S)-hydroxydecanoyl-CoA  (mitochondria)
   Genes: HADHA and EHHADH and ECHS1
   Evidence: PMID 8012501, 8188243, 13295248

27. HMR_3144, EC 1.1.1.35, 1.1.1.211
   (S)-hydroxydecanoyl-CoA + NAD+ => 3-oxodecanoyl-CoA + H+ + NADH  (mitochondria)
   Genes: HSD17B10 and HADHA and HADH
   Evidence: PMID 10231530, 10329704, 1550553, 1651711, 7150615, 8188243, 8687463, 9553139

28. HMR_3146, EC 2.3.1.16, 1.1.1.211
   3-oxodecanoyl-CoA + CoA => acetyl-CoA + octanoyl-CoA  (mitochondria)
   Genes: HADHA and HADHB and ACAA2
   Evidence: PMID 1121274, 1679347, 3194209, 6378901, 8241273, 1550553

29. Medium-Chain Acyl Coenzyme A Dehydrogenase, EC 1.3.8.7, 1.3.99.-
   FAD + octanoyl-CoA => (2E)-octenoyl-CoA + FADH2  (mitochondria)
   Genes: ACADM or ACAD9
   Evidence: PMID 13295225, 3597357

30. HMR_3150, EC 4.2.1.17
   (2E)-octenoyl-CoA + H2O => (S)-hydroxyoctanoyl-CoA  (mitochondria)
   Genes: HADHA and EHHADH and ECHS1
   Evidence: PMID 8012501, 8188243, 13295248

31. HMR_3151, EC 1.1.1.35, 1.1.1.211
   (S)-hydroxyoctanoyl-CoA + NAD+ => 3-oxooctanoyl-CoA + H+ + NADH  (mitochondria)
   Genes: HSD17B10 and HADHA and HADH
   Evidence: PMID 10231530, 10329704, 1550553, 1651711, 7150615, 8188243, 8687463, 9553139

32. HMR_3153, EC 2.3.1.16, 1.1.1.211
   3-oxooctanoyl-CoA + CoA => acetyl-CoA + hexanoyl-CoA  (mitochondria)
   Genes: HADHA and HADHB and ACAA2
   Evidence: PMID 1121274, 1679347, 3194209, 6378901, 8241273, 1550553

33. HMR_3156, EC 1.3.8.5
   FAD + hexanoyl-CoA => (2E)-hexenoyl-CoA + FADH2  (mitochondria)
   Genes: ACADSB
   Evidence: PMID 13295225, 3597357

34. HMR_3157, EC 4.2.1.17
   (2E)-hexenoyl-CoA + H2O => (S)-hydroxyhexanoyl-CoA  (mitochondria)
   Genes: HADHA and EHHADH and ECHS1
   Evidence: PMID 8012501, 8188243

35. HMR_3158, EC 1.1.1.35, 1.1.1.211
   (S)-hydroxyhexanoyl-CoA + NAD+ => 3-oxohexanoyl-CoA + H+ + NADH  (mitochondria)
   Genes: HSD17B10 and HADHA and HADH
   Evidence: PMID 10231530, 10329704, 1550553, 1651711, 7150615, 8188243, 8687463, 9553139

36. HMR_3160, EC 2.3.1.16, 1.1.1.211
   3-oxohexanoyl-CoA + CoA => acetyl-CoA + butyryl-CoA  (mitochondria)
   Genes: HADHA and HADHB and ACAA2
   Evidence: PMID 10806397, 1121274, 1679347, 1735445, 1979337, 2048733, 3194209, 6378901, 8241273, 1550553

37. Enoyl Coenzyme A Hydratase, EC 4.2.1.17, 1.1.1.35, 1.1.1.211, 1.3.8.7, 1.3.8.8, 1.3.8.9, 2.3.1.16
   (9E)-tetradecenoyl-CoA + 6 CoA + 5 FAD + 6 H2O + 6 NAD+ => 7 acetyl-CoA + 5 FADH2 + 6 H+ + 6 NADH  (mitochondria)
   Genes: ACAA1 or HSD17B10 or ACADVL or HADHA or ACADM or ECHS1 or HADHB or HADH or ACAA2 or ACAD9

38. Enoyl Coenzyme A Hydratase, EC 4.2.1.17, 1.1.1.35, 1.1.1.211, 1.3.8.7, 1.3.8.8, 1.3.8.9, 2.3.1.16
   (13Z)-octadecenoyl-CoA + 8 CoA + 7 FAD + 8 H2O + 8 NAD+ => 9 acetyl-CoA + 7 FADH2 + 8 H+ + 8 NADH  (mitochondria)
   Genes: ACAA1 or HSD17B10 or ACADVL or HADHA or ACADM or ECHS1 or HADHB or HADH or ACAA2 or ACAD9

39. Enoyl Coenzyme A Hydratase, EC 4.2.1.17, 1.1.1.35, 1.1.1.211, 1.3.8.7, 1.3.8.8, 1.3.8.9, 2.3.1.16
   (9E)-octadecenoyl-CoA + 8 CoA + 7 FAD + 8 H2O + 8 NAD+ => 9 acetyl-CoA + 7 FADH2 + 8 H+ + 8 NADH  (mitochondria)
   Genes: ACAA1 or HSD17B10 or ACADVL or HADHA or ACADM or ECHS1 or HADHB or HADH or ACAA2 or ACAD9

40. Enoyl Coenzyme A Hydratase, EC 4.2.1.17, 1.1.1.35, 1.1.1.211, 1.3.8.7, 1.3.8.8, 1.3.8.9, 2.3.1.16
   (7Z)-octadecenoyl-CoA + 8 CoA + 7 FAD + 8 H2O + 8 NAD+ => 9 acetyl-CoA + 7 FADH2 + 8 H+ + 8 NADH  (mitochondria)
   Genes: ACAA1 or HSD17B10 or ACADVL or HADHA or ACADM or ECHS1 or HADHB or HADH or ACAA2 or ACAD9

41. Enoyl Coenzyme A Hydratase, EC 4.2.1.17, 1.1.1.35, 1.1.1.211, 1.3.8.7, 1.3.8.8, 1.3.8.9, 2.3.1.16
   (6Z,9Z)-octadecadienoyl-CoA + 8 CoA + 6 FAD + 8 H2O + 8 NAD+ => 9 acetyl-CoA + 6 FADH2 + 8 H+ + 8 NADH  (mitochondria)
   Genes: ACAA1 or HSD17B10 or ACADVL or HADHA or ACADM or ECHS1 or HADHB or HADH or ACAA2 or ACAD9

42. Enoyl Coenzyme A Hydratase, EC 4.2.1.17, 1.1.1.35, 1.1.1.211, 1.3.8.7, 1.3.8.8, 1.3.8.9, 2.3.1.16
   9-eicosenoyl-CoA + 9 CoA + 8 FAD + 9 H2O + 9 NAD+ => 10 acetyl-CoA + 8 FADH2 + 9 H+ + 9 NADH  (mitochondria)
   Genes: ACAA1 or HSD17B10 or ACADVL or HADHA or ACADM or ECHS1 or HADHB or HADH or ACAA2 or ACAD9

43. Enoyl Coenzyme A Hydratase, EC 4.2.1.17, 1.1.1.35, 1.1.1.211, 1.3.8.7, 1.3.8.8, 1.3.8.9, 2.3.1.16
   (8Z,11Z)-eicosadienoyl-CoA + 9 CoA + 7 FAD + 9 H2O + 9 NAD+ => 10 acetyl-CoA + 7 FADH2 + 9 H+ + 9 NADH  (mitochondria)
   Genes: ACAA1 or HSD17B10 or ACADVL or HADHA or ACADM or ECHS1 or HADHB or HADH or ACAA2 or ACAD9

44. Enoyl Coenzyme A Hydratase, EC 4.2.1.17, 1.1.1.35, 1.1.1.211, 1.3.8.7, 1.3.8.8, 1.3.8.9, 2.3.1.16
   (5Z,8Z,11Z)-eicosatrienoyl-CoA + 9 CoA + 6 FAD + 9 H2O + 9 NAD+ => 10 acetyl-CoA + 6 FADH2 + 9 H+ + 9 NADH  (mitochondria)
   Genes: ACAA1 or HSD17B10 or ACADVL or HADHA or ACADM or ECHS1 or HADHB or HADH or ACAA2 or ACAD9

45. Enoyl Coenzyme A Hydratase, EC 4.2.1.17, 1.1.1.35, 1.1.1.211, 1.3.8.7, 1.3.8.8, 1.3.8.9, 2.3.1.16
   (11Z)-docosenoyl-CoA + 10 CoA + 9 FAD + 10 H2O + 10 NAD+ => 11 acetyl-CoA + 9 FADH2 + 10 H+ + 10 NADH  (mitochondria)
   Genes: ACAA1 or HSD17B10 or ACADVL or HADHA or ACADM or ECHS1 or HADHB or HADH or ACAA2 or ACAD9

46. Enoyl Coenzyme A Hydratase, EC 4.2.1.17, 1.1.1.35, 1.1.1.211, 1.3.8.7, 1.3.8.8, 1.3.8.9, 2.3.1.16
   (7Z,10Z,13Z,16Z)-docosatetraenoyl-CoA + 10 CoA + 6 FAD + 10 H2O + 10 NAD+ => 11 acetyl-CoA + 6 FADH2 + 10 H+ + 10 NADH  (mitochondria)
   Genes: ACAA1 or HSD17B10 or ACADVL or HADHA or ACADM or ECHS1 or HADHB or HADH or ACAA2 or ACAD9

47. Enoyl Coenzyme A Hydratase, EC 4.2.1.17, 1.1.1.35, 1.1.1.211, 1.3.8.7, 1.3.8.8, 1.3.8.9, 2.3.1.16
   (4Z,7Z,10Z,13Z,16Z)-docosapentaenoyl-CoA + 10 CoA + 5 FAD + 10 H2O + 10 NAD+ => 11 acetyl-CoA + 5 FADH2 + 10 H+ + 10 NADH  (mitochondria)
   Genes: ACAA1 or HSD17B10 or ACADVL or HADHA or ACADM or ECHS1 or HADHB or HADH or ACAA2 or ACAD9

48. Enoyl Coenzyme A Hydratase, EC 4.2.1.17, 1.1.1.35, 1.1.1.211, 1.3.8.7, 1.3.8.8, 1.3.8.9, 2.3.1.16
   (11Z,14Z)-eicosadienoyl-CoA + 9 CoA + 7 FAD + 9 H2O + 9 NAD+ => 10 acetyl-CoA + 7 FADH2 + 9 H+ + 9 NADH  (mitochondria)
   Genes: ACAA1 or HSD17B10 or ACADVL or HADHA or ACADM or ECHS1 or HADHB or HADH or ACAA2 or ACAD9

49. Enoyl Coenzyme A Hydratase, EC 4.2.1.17, 1.1.1.35, 1.1.1.211, 1.3.8.7, 1.3.8.8, 1.3.8.9, 2.3.1.16
   (13Z,16Z)-docosadienoyl-CoA + 10 CoA + 8 FAD + 10 H2O + 10 NAD+ => 11 acetyl-CoA + 8 FADH2 + 10 H+ + 10 NADH  (mitochondria)
   Genes: ACAA1 or HSD17B10 or ACADVL or HADHA or ACADM or ECHS1 or HADHB or HADH or ACAA2 or ACAD9

50. Enoyl Coenzyme A Hydratase, EC 4.2.1.17, 1.1.1.35, 1.1.1.211, 1.3.8.7, 1.3.8.8, 1.3.8.9, 2.3.1.16
   10,13,16-docosatrienoyl-CoA + 10 CoA + 7 FAD + 10 H2O + 10 NAD+ => 11 acetyl-CoA + 7 FADH2 + 10 H+ + 10 NADH  (mitochondria)
   Genes: ACAA1 or HSD17B10 or ACADVL or HADHA or ACADM or ECHS1 or HADHB or HADH or ACAA2 or ACAD9

51. Enoyl Coenzyme A Hydratase, EC 4.2.1.17, 1.1.1.35, 1.1.1.211, 1.3.8.7, 1.3.8.8, 1.3.8.9, 2.3.1.16
   8 CoA + 5 FAD + 8 H2O + linolenoyl-CoA + 8 NAD+ => 9 acetyl-CoA + 5 FADH2 + 8 H+ + 8 NADH  (mitochondria)
   Genes: ACAA1 or HSD17B10 or ACADVL or HADHA or ACADM or ECHS1 or HADHB or HADH or ACAA2 or ACAD9

52. Enoyl Coenzyme A Hydratase, EC 4.2.1.17, 1.1.1.35, 1.1.1.211, 1.3.8.7, 1.3.8.8, 1.3.8.9, 2.3.1.16
   (6Z,9Z,12Z,15Z)-octadecatetraenoyl-CoA + 8 CoA + 4 FAD + 8 H2O + 8 NAD+ => 9 acetyl-CoA + 4 FADH2 + 8 H+ + 8 NADH  (mitochondria)
   Genes: ACAA1 or HSD17B10 or ACADVL or HADHA or ACADM or ECHS1 or HADHB or HADH or ACAA2 or ACAD9

53. Enoyl Coenzyme A Hydratase, EC 4.2.1.17, 1.1.1.35, 1.1.1.211, 1.3.8.7, 1.3.8.8, 1.3.8.9, 2.3.1.16
   (8Z,11Z,14Z,17Z)-eicosatetraenoyl-CoA + 9 CoA + 5 FAD + 9 H2O + 9 NAD+ => 10 acetyl-CoA + 5 FADH2 + 9 H+ + 9 NADH  (mitochondria)
   Genes: ACAA1 or HSD17B10 or ACADVL or HADHA or ACADM or ECHS1 or HADHB or HADH or ACAA2 or ACAD9

54. Enoyl Coenzyme A Hydratase, EC 4.2.1.17, 1.1.1.35, 1.1.1.211, 1.3.8.7, 1.3.8.8, 1.3.8.9, 2.3.1.16
   (5Z,8Z,11Z,14Z,17Z)-eicosapentaenoyl-CoA + 9 CoA + 4 FAD + 9 H2O + 9 NAD+ => 10 acetyl-CoA + 4 FADH2 + 9 H+ + 9 NADH  (mitochondria)
   Genes: ACAA1 or HSD17B10 or ACADVL or HADHA or ACADM or ECHS1 or HADHB or HADH or ACAA2 or ACAD9

55. Enoyl Coenzyme A Hydratase, EC 4.2.1.17, 1.1.1.35, 1.1.1.211, 1.3.8.7, 1.3.8.8, 1.3.8.9, 2.3.1.16
   (7Z,10Z,13Z,16Z,19Z)-docosapentaenoyl-CoA + 10 CoA + 5 FAD + 10 H2O + 10 NAD+ => 11 acetyl-CoA + 5 FADH2 + 10 H+ + 10 NADH  (mitochondria)
   Genes: ACAA1 or HSD17B10 or ACADVL or HADHA or ACADM or ECHS1 or HADHB or HADH or ACAA2 or ACAD9

56. HMR_3430, EC 4.2.1.17, 1.1.1.35, 1.1.1.211, 1.3.8.7, 1.3.8.8, 1.3.8.9, 2.3.1.16
   (4Z,7Z,10Z,13Z,16Z,19Z)-docosahexaenoyl-CoA + 10 CoA + 4 FAD + 10 H2O + 10 NAD+ => 11 acetyl-CoA + 4 FADH2 + 10 H+ + 10 NADH  (mitochondria)
   Genes: ACAA1 or HSD17B10 or ACADVL or HADHA or ACADM or ECHS1 or HADHB or HADH or ACAA2 or ACAD9

57. Enoyl Coenzyme A Hydratase, EC 4.2.1.17, 1.1.1.35, 1.1.1.211, 1.3.8.7, 1.3.8.8, 1.3.8.9, 2.3.1.16
   (11Z,14Z,17Z)-eicosatrienoyl-CoA + 9 CoA + 6 FAD + 9 H2O + 9 NAD+ => 10 acetyl-CoA + 6 FADH2 + 9 H+ + 9 NADH  (mitochondria)
   Genes: ACAA1 or HSD17B10 or ACADVL or HADHA or ACADM or ECHS1 or HADHB or HADH or ACAA2 or ACAD9

58. Enoyl Coenzyme A Hydratase, EC 4.2.1.17, 1.1.1.35, 1.1.1.211, 1.3.8.7, 1.3.8.8, 1.3.8.9, 2.3.1.16
   13,16,19-docosatrienoyl-CoA + 10 CoA + 7 FAD + 10 H2O + 10 NAD+ => 11 acetyl-CoA + 7 FADH2 + 10 H+ + 10 NADH  (mitochondria)
   Genes: ACAA1 or HSD17B10 or ACADVL or HADHA or ACADM or ECHS1 or HADHB or HADH or ACAA2 or ACAD9

59. Enoyl Coenzyme A Hydratase, EC 4.2.1.17, 1.1.1.35, 1.1.1.211, 1.3.8.7, 1.3.8.8, 1.3.8.9, 2.3.1.16
   10,13,16,19-docosatetraenoyl-CoA + 10 CoA + 6 FAD + 10 H2O + 10 NAD+ => 11 acetyl-CoA + 6 FADH2 + 10 H+ + 10 NADH  (mitochondria)
   Genes: ACAA1 or HSD17B10 or ACADVL or HADHA or ACADM or ECHS1 or HADHB or HADH or ACAA2 or ACAD9